One subsystem of filtered-Reactions.tbl (DriesClose/Validation-PaRMMoSaHN), a genome-scale metabolic model of an organism or community that the file does not name: 4 reactions and 2 genes.

1. UDP-N-acetyl-D-glucosamine 2-epimerase, EC 5.1.3.14
   H2O + UDP-N-acetylglucosamine => UDP + N-Acetyl-D-mannosamine  (cytosol)
   Genes: HFBJIN_02330

2. UDP-N-acetyl-D-glucosamine 2-epimerase, EC 5.1.3.14
   UDP-N-acetylglucosamine <=> UDP-N-acetyl-D-mannosamine  (cytosol)
   Genes: HFBJIN_02330

3. N-acetyl-D-mannosamine N-acetylmannosaminohydrolase, EC 5.1.3.14
   H2O + UDP-N-acetyl-D-mannosamine => UDP + N-Acetyl-D-mannosamine  (cytosol)
   Genes: HFBJIN_02330

4. UDP-N-acetyl-D-glucosamine:undecaprenyl-phosphate N-acetyl-D-glucosamine phosphotransferase, EC 2.7.8.33
   UDP-N-acetylglucosamine + Undecaprenylphosphate <=> UMP + Undecaprenyl diphospho N-acetyl-glucosamine  (cytosol)
   Genes: HFBJIN_07560

Subsystem: Salmonella enterica serotype O:54 O antigen biosynthesis